Path2Models BMID000000142308: Glycosphingolipid biosynthesis - ganglio series
Organism: Streptococcus pneumoniae serotype 14 (strain INV200)
2 reactions and 1 gene.
The model assigns no subsystems; reactions are grouped by the KEGG pathway of their KEGG reaction, so a group may be only a fragment of its pathway. Arrows are two-way because the pipeline did not curate directions.

reaction | equation | compartment | EC | gene rule | PMID
MNXR56880_i: (N-Acetylneuraminyl)-galactosylglucosylceramide N-acetylgalactosaminyltransferase | H(+) + UDP + beta-D-GalNAc-(1->4)-[alpha-Neu5Ac-(2->3)]-beta-D-Gal-(1->4)-beta-D-Glc-(1<->1')-Cer ⇌ UDP-N-acetyl-alpha-D-galactosamine + alpha-N-acetylneuraminyl-(2->3)-alpha-D-galactosyl-(1->4)-beta-D-glucosyl-(1<->1)-ceramide | intracellular | 2.4.1.165, 2.4.1.92 | SPNINV200_00560 | -
MNXR59672_i: N-Acetyl-D-galactosaminyl-(N-acetylneuraminyl)-D-galactosyl-D- glucosylceramide N-acetylhexosaminohydrolase | H2O + beta-D-GalNAc-(1->4)-[alpha-Neu5Ac-(2->3)]-beta-D-Gal-(1->4)-beta-D-Glc-(1<->1')-Cer ⇌ N-acetyl-D-galactosamine + alpha-N-acetylneuraminyl-(2->3)-alpha-D-galactosyl-(1->4)-beta-D-glucosyl-(1<->1)-ceramide | intracellular | 3.2.1.52 | SPNINV200_00560 | -